Lysine metabolism in an organism or community that the file does not name
Subsystem of 397 (emmaatlls/git_repository_emma), a genome-scale metabolic model of an organism or community that the file does not name. It holds 16 reactions and 16 genes.
The model file names no subsystems; reactions are grouped by the subsystem or pathway that their identifiers have in BiGG, VMH, KEGG or MetaCyc, so a group may be only a fragment of its pathway.

1. D Amino acid dehydrogenase (DLYSAD)
   Flavin adenine dinucleotide oxidized + H2O + D-Lysine => 6-Amino-2-oxohexanoate + Flavin adenine dinucleotide reduced + Ammonium  (cytosol)
   Genes: NHOLFE_00957 or NHOLFE_01188 or NHOLFE_05942

2. PPD2CSPp spontaneous cyclization reaction (AOXHEXCYCL)
   6-Amino-2-oxohexanoate => Delta1-Piperideine-2-carboxylate + H2O  (cytosol)
   Genes: none (spontaneous)

3. L PipecolateNADP 2 oxidoreductase (1PPDCRc), EC 1.5.1.1, 1.5.1.21, 1.5.1.25
   Delta1-Piperideine-2-carboxylate + H+ + Nicotinamide adenine dinucleotide phosphate - reduced => L-pipecolic acid; piperidine-2-carboxylic acid + Nicotinamide adenine dinucleotide phosphate  (cytosol)
   Genes: NHOLFE_04144

4. L Pipecolateoxygen 1 6 oxidoreductase (LPCOXc), EC 1.5.3.7
   L-pipecolic acid; piperidine-2-carboxylic acid + O2 => Hydrogen peroxide + H+ + 2,3,4,5-Tetrahydropyridine-2-carboxylate  (cytosol)
   Genes: NHOLFE_00147

5. AAPSAS (AADSACYCL), EC 1.2.1.31, 1.4.1.18
   H2O + H+ + 2,3,4,5-Tetrahydropyridine-2-carboxylate <=> L 2 Aminoadipate 6 semialdehyde  (cytosol)
   Genes: none (spontaneous)

6. L-aminoadipate-semialdehyde dehydrogenase (NADH) (AASAD3), EC 1.2.1.31
   L 2 Aminoadipate 6 semialdehyde + H2O + Nicotinamide adenine dinucleotide => L 2 Aminoadipate + 2 H+ + Nicotinamide adenine dinucleotide - reduced  (cytosol)
   Genes: NHOLFE_00148

7. 2 aminoadipate transaminase (AATA), EC 2.6.1.39
   2 Oxoadipate + L-Glutamate <=> L 2 Aminoadipate + 2-Oxoglutarate  (cytosol)
   Genes: NHOLFE_04696

8. 5-aminopentanoate:2-oxoglutarate aminotransferase (APTNAT), EC 2.6.1.48
   5-Aminopentanoate + 2-Oxoglutarate <=> L-Glutamate + 5-Oxopentanoate  (cytosol)
   Genes: NHOLFE_00554 or NHOLFE_03784

9. Glutarate-semialdehyde:NAD+ oxidoreductase (OXPTNDH), EC 1.2.1.20
   H2O + Nicotinamide adenine dinucleotide + 5-Oxopentanoate <=> Glutarate + 2 H+ + Nicotinamide adenine dinucleotide - reduced  (cytosol)
   Genes: NHOLFE_00555 or NHOLFE_03781

10. Glutaryl-CoA synthetase (GLCOAS), EC 6.2.1.6
   ATP + Coenzyme A + Glutarate => ADP + Glutaryl-CoA mitochondria + Phosphate  (cytosol)

11. Glutaryl CoAdihydrolipoamide S succinyltransferase (GLCOASYNT), EC 2.3.1.61
   S-Glutaryldihydrolipoamide + Coenzyme A <=> Dihydrolipoamide + Glutaryl-CoA mitochondria  (cytosol)
   Genes: NHOLFE_05275

12. Glutaryl-CoA dehydrogenase (citosol) (GLUTCOADHc), EC 1.3.8.6, 1.3.99.7
   Flavin adenine dinucleotide oxidized + Glutaryl-CoA mitochondria + H+ => Crotonoyl-CoA + CO2 + Flavin adenine dinucleotide reduced  (cytosol)
   Genes: NHOLFE_00640

13. Glutarate hydroxylase (GLUTARH)
   2-Oxoglutarate + Glutarate + O2 => (S)-2-Hydroxyglutarate + CO2 + Succinate  (cytosol)

14. Lysine oxygenase (LYSMO), EC 1.13.12.2
   L-Lysine + O2 => 5-Aminopentanamide + CO2 + H2O + H+  (cytosol)
   Genes: NHOLFE_01319

15. 5 aminopentanamide amidohydrolase (APENTAMAH2)
   5-Aminopentanamide + H2O + H+ => 5-Aminopentanoate + Ammonium  (cytosol)
   Genes: NHOLFE_01318

16. 2 Oxoadipatelipoamde 2 oxidoreductase decarboxylating and acceptor succinylating (OXOADLR), EC 1.2.4.2
   2 Oxoadipate + H+ + Lipoamide => S-Glutaryldihydrolipoamide + CO2  (cytosol)
   Genes: NHOLFE_05274